One subsystem of AGORA 1.03 Streptococcus intermedius JTH08, a genome-scale metabolic model of Streptococcus intermedius JTH08: 6 reactions and 3 genes.

1. fumarate reductase
   Fumarate + Menaquinol 8 → Menaquinone 8 + Succinate  (cytosol)

2. fumarate reductase, EC 1.3.99.1
   2-Demethylmenaquinol 8 + Fumarate → 2-Demethylmenaquinone 8 + Succinate  (cytosol)

3. fumarate reductase
   Fumarate + Ubiquinol-8 → Ubiquinone-8 + Succinate  (cytosol)

4. malic enzyme (NAD), EC 1.1.1.38, 1.1.1.39
   (S)-malate(2-) + NAD+ → CO2 + NADH + pyruvate  (cytosol)
   Genes: g.27005.CDS.1796

5. ITP oxaloacetate carboxy lyase adding ITP phosphoenolpyruvate forming, irreversible
   ITP(3-) + Oxaloacetate → CO2 + IDP(3-) + Phosphoenolpyruvate  (cytosol)
   Genes: g.27005.CDS.1728

6. phosphoenolpyruvate carboxykinase, EC 4.1.1.49
   ATP + Oxaloacetate → ADP + CO2 + Phosphoenolpyruvate  (cytosol)
   Genes: 591365.3.peg.456

Genes: g.27005.CDS.1796, g.27005.CDS.1728, 591365.3.peg.456

Subsystem: Citric acid cycle